AGORA 1.03 Lachnospiraceae bacterium sp. 8_1_57FAA: genome-scale metabolic model of Lachnospiraceae bacterium sp. 8_1_57FAA
AGORA reconstructs the metabolism of human gut microbes semi-automatically (Magnusdottir et al. 2017, PMID 27893703).

The model has 946 reactions, 883 metabolites and 583 genes. Metabolites by compartment: cytosol 785, extracellular space 98.

Subsystems (reactions, genes):
- Glycerophospholipid metabolism: 136, 13
- Exchange/demand reaction: 105, 113
- Transport, extracellular: 103, 79
- Fatty acid synthesis: 80, 6
- Nucleotide interconversion: 51, 25
- Glycolysis/gluconeogenesis: 31, 30
- Vitamin B12 metabolism: 29, 16
- Cell wall biosynthesis: 24, 18
- Folate metabolism: 22, 17
- Valine, leucine, and isoleucine metabolism: 21, 12
- Pyruvate metabolism: 18, 20
- Peptide metabolism: 18, 2
- Starch and sucrose metabolism: 17, 8
- Pyrimidine synthesis: 15, 20
- Glycine, serine, alanine, and threonine metabolism: 14, 11
- Methionine and cysteine metabolism: 13, 13
- NAD metabolism: 13, 8
- Terpenoid backbone biosynthesis: 13, 11
- Aminosugar metabolism: 12, 12
- Pentose phosphate pathway: 12, 16
- Purine catabolism: 11, 5
- Arginine and proline metabolism: 11, 12
- Purine synthesis: 11, 11
- Histidine metabolism: 11, 13
- Phenylalanine metabolism: 11, 12
- CoA synthesis: 10, 8
- Vitamin B2 metabolism: 10, 8
- Tryptophan metabolism: 9, 8
- Lysine metabolism: 8, 6
- Alanine and aspartate metabolism: 8, 15
- Reactions with no subsystem: 8, 10
- Pyrimidine catabolism: 8, 6
- Vitamin B6 metabolism: 7, 4
- Urea cycle: 5, 5
- Heme synthesis: 5, 3
- Citric acid cycle: 5, 6
- Galactose metabolism: 5, 9
- Plant polysaccharide degradation: 5, 3
- Glutamate metabolism: 5, 7
- Unassigned: 4, 4
- Glyoxylate and dicarboxylate metabolism: 4, 6
- Nucleotide salvage pathway: 3, 1
- Cholesterol metabolism: 3, 2
- Propanoate metabolism: 3, 3
- Tyrosine metabolism: 3, 2
- Thiamine metabolism: 3, 6
- Fatty acid oxidation: 2, 3
- Biotin metabolism: 2, 3
- tRNA Charging: 2, 1
- Aminobenzoate degradation: 1, 1
- Tropane, piperidine and pyridine alkaloid biosynthesis: 1, 0
- Glutathione metabolism: 1, 2
- beta-Alanine metabolism: 1, 1
- Nitrogen metabolism: 1, 0
- Fructose and mannose metabolism: 1, 1
- Tetrahydrobiopterin metabolism: 1, 1
- Miscellaneous: 1, 0
- Biosynthesis of siderophore group nonribosomal peptides: 1, 1
- Squalene and cholesterol synthesis: 1, 1
- Ubiquinone and other terpenoid-quinone biosynthesis: 1, 1
- Oxidative phosphorylation: 1, 2
- Pentose and glucuronate interconversions: 1, 2
- Others: 1, 0
- Selenoamino acid metabolism: 1, 1
- ROS detoxification: 1, 1
- Sulfur metabolism: 1, 2

Biomass reaction biomass525: 0.0078094 acyl carrier protein + 0.092476 Peptidoglycan polymer (n subunits) + 0.50006 L-alanine + 0.0078094 S-Adenosyl-L-methionine + 0.28827 L-argininium(1+) + 0.23468 L-asparagine + 0.23468 L-aspartate(1-) + 40.1701 ATP + 0.0078094 calcium(2+) + 0.0078094 Chloride + 0.0078094 Coenzyme A + 0.0078094 Co2+ + 0.12988 CTP + 0.0078094 Cu2+ + 0.08898 L-cysteine + 0.011747 dATP + 0.011747 dCTP + 0.011747 dGTP + DNA replication + 0.011747 dTTP + 0.0078094 Flavin adenine dinucleotide oxidized + 0.0078094 Fe2+ + 0.0078094 Fe3+ + 0.25601 L-glutamine + 0.25601 L-glutamate(1-) + 0.5958 Glycine + 0.2091 GTP + 34.7965 Water + 0.092623 L-histidine + 0.28255 L-isoleucine + 0.0078094 potassium + 0.43866 L-leucine + 0.33355 L-lysinium(1+) + 0.14934 L-methionine + 0.0078094 magnesium + 0.0078094 Mn2+ + 0.0078094 Nicotinamide adenine dinucleotide + 0.0078094 Nicotinamide adenine dinucleotide phosphate + 0.18056 L-phenylalanine + 0.21543 L-proline + Protein biosynthesis + 0.0078094 Pyridoxal 5-phosphate + 0.0078094 Riboflavin + RNA transcription + 0.2097 L-serine + 0.0078094 sulfate + 0.24665 L-threonine + 0.055157 L-tryptophan + 0.13425 L-tyrosine + 0.092476 Undecaprenyl diphosphate + 0.14027 UTP + 0.4116 L-valine + 0.0078094 Zinc => 0.092476 Peptidoglycan polymer (n-1 subunits) + 40 ADP + 0.0078094 apoprotein + Produced biomass + 40 proton + 39.9922 hydrogenphosphate + 0.6024 Diphosphate